Porphyrin and chlorophyll metabolism in Prochlorococcus marinus str. MIT 9515
Subsystem of KBase model GCF_000015665.1, a genome-scale metabolic model of Prochlorococcus marinus str. MIT 9515. It holds 45 reactions and 35 genes.
The model file names no subsystems; reactions are grouped by the subsystem or pathway that their identifiers have in BiGG, VMH, KEGG or MetaCyc, so a group may be only a fragment of its pathway.

reaction | equation | compartment | EC | gene rule | PMID
Uroporphyrinogen I carboxy-lyase | 4 H+ + UroporphyrinogenI ⇌ 4 CO2 + CoproporphyrinogenI | cytosol | 4.1.1.37 | hemE [P9515_RS03220] | -
S-Adenosyl-L-methionine:precorrin-4 C20-methyltransferase | S-Adenosyl-L-methionine + Precorrin 2 ⇌ S-Adenosyl-homocysteine + H+ + Precorrin 3A | cytosol | 2.1.1.130 | P9515_RS02225 | -
cobalt-precorrin-4 methyltransferase | S-Adenosyl-L-methionine + Cobalt-precorrin 4 ⇌ S-Adenosyl-homocysteine + H+ + Cobalt-precorrin 5 | cytosol | 2.1.1.133 | cobM [P9515_RS02580] | -
S-adenosyl-L-methionine:precorrin-4 C11 methyltransferase | S-Adenosyl-L-methionine + Precorrin 4 ⇌ S-Adenosyl-homocysteine + H+ + Precorrin 5 | cytosol | 2.1.1.133 | cobM [P9515_RS02580] | -
S-Adenosyl-L-methionine:precorrin-3B C17-methyltransferase | S-Adenosyl-L-methionine + Precorrin 3B ⇌ S-Adenosyl-homocysteine + 2 H+ + Precorrin 4 | cytosol | 2.1.1.131 | cobJ [P9515_RS08140] | -
precorrin-3B C17-methyltransferase | S-Adenosyl-L-methionine + Cobalt-precorrin 3 ⇌ S-Adenosyl-homocysteine + Cobalt-precorrin 4 | cytosol | 2.1.1.131 | cobJ [P9515_RS08140] | -
S-adenosyl-L-methionine:magnesium-protoporphyrin-IX O-methyltransferase | S-Adenosyl-L-methionine + Mg-protoporphyrin IX ⇌ S-Adenosyl-homocysteine + Mg-Protoporphyrin IX 13-monomethyl ester | cytosol | 2.1.1.11 | bchM [P9515_RS00960] | -
magnesium-protoporphyrin-IX 13-monomethyl ester,NADPH:oxygen oxidoreductase (hydroxylating) | NADPH + O2 + H+ + Mg-Protoporphyrin IX 13-monomethyl ester ⇌ H2O + NADP + 13(1)-Hydroxy-Mg-protoporphyrin IX 13-monomethyl ester | cytosol | 1.14.13.81 | acsF [P9515_RS04510] | -
magnesium-protoporphyrin-IX 13-monomethyl ester,NADPH:oxygen oxidoreductase (hydroxylating) | NADPH + O2 + H+ + 13(1)-Hydroxy-Mg-protoporphyrin IX 13-monomethyl ester ⇌ 2 H2O + NADP + 13(1)-Oxo-Mg-protoporphyrin IX 13-monomethyl ester | cytosol | 1.14.13.81 | acsF [P9515_RS04510] | -
magnesium-protoporphyrin-IX 13-monomethyl ester,NADPH:oxygen oxidoreductase (hydroxylating) | NADPH + O2 + 13(1)-Oxo-Mg-protoporphyrin IX 13-monomethyl ester ⇌ 2 H2O + NADP + Divinylprotochlorophyllide | cytosol | 1.14.13.81 | acsF [P9515_RS04510] | -
chlorophyllide-a:NADP+ 7,8-oxidoreductase | NADP + Divinyl chlorophyllide a ⇌ NADPH + H+ + Divinylprotochlorophyllide | cytosol | 1.3.1.33 | P9515_RS03475 and P9515_RS03005 | -
ATP:cob(I)yrinic acid-a,c-diamide Cobeta-adenosyltransferase | ATP + H+ + Cob(I)yrinate diamide ⇌ Triphosphate + Adenosyl cobyrinate diamide | cytosol | 2.5.1.17 | cobO [P9515_RS02910] and P9515_RS08410 | -
ATP:cobinamide Cobeta-adenosyltransferase | ATP + H+ + Cobinamide ⇌ Triphosphate + Adenosyl cobinamide | cytosol | 2.5.1.17 | cobO [P9515_RS02910] and P9515_RS08410 | -
adenosylcobyric acid:(R)-1-aminopropan-2-ol ligase (ADP-forming) | ATP + 1-Aminopropan-2-ol + Adenosylcobyric acid ⇌ ADP + Phosphate + H+ + Adenosyl cobinamide | cytosol | 6.3.1.10 | cbiB [P9515_RS07135] | -
Adenosyl cobinamide kinase | ATP + Adenosyl cobinamide → ADP + H+ + Adenosyl cobinamide phosphate | cytosol | 2.7.1.156 | - | -
adenosylcobyric acid:(R)-1-aminopropan-2-yl phosphate ligase | ATP + (R)-1-Aminopropan-2-yl phosphate + Adenosylcobyric acid ⇌ ADP + Phosphate + H+ + Adenosyl cobinamide phosphate | cytosol | 6.3.1.10 | cbiB [P9515_RS07135] | -
Adenosyl cobinamide phosphate guanyltransferase | GTP + Adenosyl cobinamide phosphate → PPi + H+ + Adenosylcobinamide-GDP | cytosol | 2.7.7.62 | - | -
Adenosylcobalamin 5'-phosphate synthase | alpha-Ribazole + Adenosylcobinamide-GDP ⇌ H+ + GMP + Calomide | cytosol | 2.7.8.26 | P9515_RS01490 | -
adenosylcobyric acid synthase (glutamine-hydrolysing) | 4 H2O + 4 ATP + 4 L-Glutamine + Adenosyl cobyrinate diamide ⇌ 4 ADP + 4 Phosphate + 4 L-Glutamate + 4 H+ + Adenosylcobyric acid | cytosol | 6.3.5.10 | P9515_RS06385 | -
L-Glutamate:tRNA(Glu) ligase (AMP-forming) | ATP + L-Glutamate + tRNA-Glu → PPi + AMP + H+ + L-Glutamyl-tRNA-Glu | cytosol | 6.1.1.17, 6.1.1.24 | gltX [P9515_RS02650] | -
L-glutamate-semialdehyde: NADP+ oxidoreductase(L-glutamyl-tRNA(Glu)-forming) | NADPH + H+ + L-Glutamyl-tRNA-Glu ⇌ NADP + L-Glutamate1-semialdehyde + tRNA-Glu | cytosol | 1.2.1.70 | P9515_RS04035 | -
(S)-4-Amino-5-oxopentanoate 4,5-aminomutase | 5-Aminolevulinate ⇌ L-Glutamate1-semialdehyde | cytosol | 5.4.3.8 | hemL [P9515_RS02710] | -
5-aminolevulinate hydro-lyase (adding 5-aminolevulinate and cyclizing; porphobilinogen-forming) | 2 5-Aminolevulinate → 2 H2O + H+ + Porphobilinogen | cytosol | 4.2.1.24 | hemB [P9515_RS01195] | -
porphobilinogen:(4-[2-carboxyethyl]-3-[carboxymethyl]pyrrol-2-yl)methyltransferase (hydrolysing) | H2O + 4 Porphobilinogen → 4 NH3 + Hydroxymethylbilane | cytosol | 2.5.1.61, 4.3.1.8 | hemC [P9515_RS02770] | -
Hydroxymethylbilane hydro-lyase(cyclizing) | Hydroxymethylbilane ⇌ H2O + UroporphyrinogenIII | cytosol | 4.2.1.75 | P9515_RS00615 | -
Uroporphyrinogen-III carboxy-lyase | 4 H+ + UroporphyrinogenIII ⇌ 4 CO2 + CoproporphyrinogenIII | cytosol | 4.1.1.37 | hemE [P9515_RS03220] | -
Coproporphyrinogen:oxygen oxidoreductase(decarboxylating) | O2 + 2 H+ + CoproporphyrinogenIII ⇌ 2 H2O + 2 CO2 + ProtoporphyrinogenIX | cytosol | 1.3.3.3 | hemW [P9515_RS07110] or hemF [P9515_RS08475] | -
Protoporphyrinogen-IX:oxygen oxidoreductase | 3 O2 + 2 ProtoporphyrinogenIX → 6 H2O + 2 Protoporphyrin | cytosol | 1.3.3.4 | - | -
Magnesium-protoporphyrin IX chelatase | H2O + ATP + Mg + Protoporphyrin ⇌ ADP + Phosphate + 3 H+ + Mg-protoporphyrin IX | cytosol | 6.6.1.1 | bchI [P9515_RS05535] or P9515_RS04445 or bchD [P9515_RS01585] | -
protoheme ferro-lyase (protoporphyrin-forming) | Protoporphyrin + Fe2+ ⇌ Heme + 2 H+ | cytosol | 4.99.1.1 | hemH [P9515_RS02920] | -
protoheme IX farnesyltransferase | H2O + Heme + Farnesyldiphosphate ⇌ PPi + H+ + hemeO | cytosol | 2.5.1.- | P9515_RS02520 | -
L-threonine-O-3-phosphate carboxy-lyase | H+ + L-Threonine phosphate → CO2 + (R)-1-Aminopropan-2-yl phosphate | cytosol | 4.1.1.81 | P9515_RS01110 | -
precorrin-8X methylmutase | 2 H+ + Cobalt-precorrin 8 ⇌ Cobyrinate | cytosol | 5.4.1.2, 5.4.99.60 | P9515_RS08815 | -
Nicotinate-nucleotide:dimethylbenzimidazole phospho-D-ribosyltransferase | Nicotinate ribonucleotide + Dimethylbenzimidazole ⇌ H+ + Niacin + alpha-Ribazole 5'-phosphate | cytosol | 2.4.2.21 | P9515_RS02475 | -
alpha-ribazole 5-phosphate phosphatase | H2O + alpha-Ribazole 5'-phosphate → Phosphate + alpha-Ribazole | cytosol | 3.1.3.73 | - | -
Precorrin 8X 11,12-methylmutase | 3 H+ + Precorrin 8 ⇌ Hydrogenobyrinate | cytosol | 5.4.1.2, 5.4.99.61 | P9515_RS08815 | -
precorrin-6Y:NADP+ oxidoreductase | NADP + Precorrin 6B ⇌ NADPH + H+ + Precorrin 6A | cytosol | 1.3.1.54 | P9515_RS02810 | -
precorrin-6A reductase | NADPH + H+ + Cobalt-precorrin 6 ⇌ NADP + Cobalt-precorrin 6B | cytosol | 1.3.1.54 | P9515_RS02810 | -
S-Adenosyl-L-methionine:uroporphyrin-III C-methyltransferase | NAD + Precorrin 2 → NADH + 2 H+ + Sirohydrochlorin | cytosol | 1.3.1.76 | - | -
sirohydrochlorin cobalt-lyase | Co2+ + Sirohydrochlorin ⇌ 2 H+ + Cobalt-precorrin 2 | cytosol | 4.99.1.3 | P9515_RS03535 | -
S-Adenosyl-L-methionine:uroporphyrin-III C-methyltransferase | Sirohydrochlorin + Fe2+ → 2 H+ + Siroheme | cytosol | 4.99.1.4 | - | -
Fe(II):oxygen oxidoreductase | 2 H2O + 4 fe3 → O2 + 4 H+ + 4 Fe2+ | cytosol | 1.16.3.1 | - | -
ATP-dependent ferredoxin:protochlorophyllide-a 7,8-oxidoreductase | H2O + ATP + H+ + Protochlorophyllide ⇌ ADP + Phosphate + Chlorophyllide | cytosol | 1.18.-.-, 1.3.7.7 | P9515_RS03020 or P9515_RS03015 or bchL [P9515_RS03010] | -
chlorophyllide-a:phytyl-diphosphate phytyltransferase | H+ + Chlorophyllide + Phytyl diphosphate ⇌ PPi + Chlorophyll a | cytosol | 2.5.1.62 | chlG [P9515_RS02420] | -
Chlorophyllide-a:NADP+ 7,8-oxidoreductase | NADP + Chlorophyllide ⇌ NADPH + H+ + Protochlorophyllide | cytosol | 1.3.1.33 | P9515_RS03475 and P9515_RS03005 | -

Genes: bchI, P9515_RS04445, bchD, hemE, P9515_RS03020, P9515_RS03015, bchL, cobM, cbiB, P9515_RS02225, hemC, P9515_RS00615, cobO, P9515_RS08410, chlG, gltX, hemB, P9515_RS01110, hemL, P9515_RS06385, P9515_RS03475, P9515_RS03005, P9515_RS08815, acsF, P9515_RS02520, P9515_RS03535, hemW, hemF, P9515_RS01490, cobJ, P9515_RS02475, P9515_RS02810, P9515_RS04035, hemH, bchM